Lactobacillus amylovorus GRL1118 (Tjmoutinho/Lactobacillus): Starch and sucrose metabolism
Organism: Lactobacillus amylovorus GRL1118
12 reactions and 11 genes.
The model file names no subsystems; reactions are grouped by the subsystem or pathway that their identifiers have in BiGG, VMH, KEGG or MetaCyc, so a group may be only a fragment of its pathway.

1. alpha,alpha-Trehalose:orthophosphate beta-D-glucosyltransferase, EC 2.4.1.64
   Phosphate + TRHL <-> D-Glucose + beta-D-Glucose 1-phosphate  (cytosol)
   Genes: 695562_._4_._peg_._1821

2. Maltose:phosphate 1-beta-D-glucosyltransferase, EC 2.4.1.8
   Phosphate + Maltose <-> D-Glucose + beta-D-Glucose 1-phosphate  (cytosol)
   Genes: 695562_._4_._peg_._1821

3. alpha,alpha-Trehalose-6-phosphate phosphoglucohydrolase, EC 3.2.1.122, 3.2.1.93
   H2O + Trehalose 6-phosphate <-> D-Glucose + D-glucose-6-phosphate  (cytosol)
   Genes: 695562_._4_._peg_._1004

4. Maltodextrin glucosidase (maltotriose), EC 2.4.1.8, 3.2.1.20
   H2O + Amylotriose <-> D-Glucose + Maltose  (cytosol)
   Genes: 695562_._4_._peg_._1823

5. maltose glucohydrolase, EC 3.2.1.20
   H2O + Maltose -> 2 D-Glucose  (cytosol)
   Genes: 695562_._4_._peg_._1823 or 695562_._4_._peg_._145

6. beta-D-Glucose 1-phosphate 1,6-phosphomutase, EC 5.4.2.6
   beta-D-Glucose 1-phosphate <-> beta-D-Glucose 6-phosphate  (cytosol)
   Genes: 695562_._4_._peg_._1820 or 695562_._4_._peg_._1820

7. cellobiose glucohydrolase, EC 3.2.1.21
   H2O + CELB -> 2 beta-D-Glucose  (cytosol)
   Genes: 695562_._4_._peg_._879

8. Maltose-6'-phosphate 6-phosphoglucohydrolase, EC 3.2.1.122
   H2O + maltose-6-phosphate -> D-Glucose + D-glucose-6-phosphate  (cytosol)
   Genes: 695562_._4_._peg_._1678

9. cellobiose glucohydrolase, EC 3.2.1.21, 3.2.1.74
   H2O + CELB -> 2 D-Glucose  (cytosol)
   Genes: 695562_._4_._peg_._879

10. sucrose:phosphate alpha-D-glucosyltransferase, EC 2.4.1.7
   Phosphate + Sucrose <-> D-Fructose + Glucose-1-phosphate  (cytosol)
   Genes: 695562_._4_._peg_._1472

11. ATP:alpha-D-glucose-1-phosphate adenylyltransferase, EC 2.7.7.27
   ATP + Glucose-1-phosphate <-> PPi + ADPglucose  (cytosol)
   Genes: 695562_._4_._peg_._665 and 695562_._4_._peg_._666

12. 3-phospho-D-glyceroyl-phosphate:alpha-D-glucose-1-phosphate 6-phosphotransferase, EC 2.7.1.106
   H+ + Glucose-1-phosphate + 1,3-Bisphospho-D-glycerate <-> 3-Phosphoglycerate + alpha-D-glucose-1,6-biphosphate  (cytosol)
   Genes: 695562_._4_._peg_._948

Genes: 695562_._4_._peg_._1823, 695562_._4_._peg_._145, 695562_._4_._peg_._665, 695562_._4_._peg_._666, 695562_._4_._peg_._1821, 695562_._4_._peg_._879, 695562_._4_._peg_._948, 695562_._4_._peg_._1820, 695562_._4_._peg_._1004, 695562_._4_._peg_._1678, 695562_._4_._peg_._1472